DL (cumbof/muODE): thiazole component of thiamine diphosphate biosynthesis I
Organism: an organism or community that the file does not name
5 reactions and 6 genes.

- H+ + Pyruvate + Glyceraldehyde3-phosphate => CO2 + 1-deoxy-D-xylulose5-phosphate in the cytosol. 1-Deoxy-D-xylulose-5-phosphate pyruvate-lyase (carboxylating) (EC 2.2.1.7), encoded by CP102280_1_1466 or CP102280_1_2505.
- 1-deoxy-D-xylulose5-phosphate + C-terminal Gly-NH-CH(2)-C(O)SH residue + Iminoglycine => 2 H2O + (2R,5Z)-4-methyl-5-[2-(phosphonatooxy)ethylidene]-2,5-dihydro-1,3-thiazole-2-carboxylate + C-terminal Gly-Gly residue in the cytosol. thiazole synthase (EC 2.8.1.10), encoded by CP102280_1_616.
- NADPH + S-Adenosyl-L-methionine + L-Tyrosine => H+ + NADP + L-Methionine + 5'-Deoxyadenosine + Iminoglycine + p-Cresol in the cytosol. 2-iminoacetate synthase (EC 4.1.99.19), encoded by CP102280_1_617.
- L-Cysteine + a [ThiI sulfur-carrier protein]-L-cysteine => L-Alanine + a ThiI persulfide in the cytosol. RXN-9787 (EC 2.8.1.7), encoded by CP102280_1_1513 or CP102280_1_937.
- 2 Reducedferredoxin + a ThiI persulfide + Adenylated-ThiS-Proteins => AMP + 2 Oxidizedferredoxin + a [ThiI sulfur-carrier protein]-L-cysteine + C-terminal Gly-NH-CH(2)-C(O)SH residue in the cytosol. RXN-9788 (EC 2.8.1.7), encoded by CP102280_1_1513 or CP102280_1_937.

Genes: CP102280_1_1466, CP102280_1_2505, CP102280_1_1513, CP102280_1_937, CP102280_1_616, CP102280_1_617